AGORA2 Escherichia coli MP021017 10: Arginine and proline metabolism
Organism: Escherichia coli MP021017 10
44 reactions and 67 genes.

1. 1-Pyrroline-4-hydroxy-2-carboxylate aminohydrolase (decyclizing), EC 3.5.4.22
   1-Pyrroline-4-hydroxy-2-carboxylate + H2O + H+ <-> 2,5-Dioxopentanoate + Ammonium  (cytosol)
   Genes: ECMP02101710_RS19955

2. 5-deoxyadenosine nuclosidase
   5-Deoxyadenosine + H2O -> 5-deoxyribose + Adenine  (cytosol)

3. Trans-aconitate methyltransferase, EC 2.1.1.144
   trans-Aconitate + S-Adenosyl-L-methionine -> E-3-carboxy-2-pentenedioate 6-methyl ester + S-Adenosyl-L-homocysteine  (cytosol)
   Genes: ECMP02101710_RS14845 or WP_001409682.1

4. S-Adenosyl-L-methionine:[myelin-basic-protein]-arginine N-omega methyltransferase
   S-Adenosyl-L-methionine + [Myeline basic protein] L-arginine <-> S-Adenosyl-L-homocysteine + H+ + [Myeline basic protein] N(omega)-methyl-L-arginine  (cytosol)
   Genes: WP_000096011.1

5. acetylornithine transaminase, EC 2.6.1.11
   N(2)-acetyl-L-ornithine + 2-Oxoglutarate <-> 2-acetamido-5-oxopentanoate + L-glutamate  (cytosol)
   Genes: 1116064.3.4727_7.peg

6. glutamate 5-kinase, EC 2.7.2.11
   ATP + L-glutamate -> ADP + L-Glutamate 5-phosphate  (cytosol)
   Genes: 1116064.3.542.peg

7. Glutamate-5-semialdehyde dehydrogenase, reversible, EC 1.2.1.41
   L-Glutamate 5-phosphate + H+ + NADPH <-> L-Glutamate 5-semialdehyde + NADP+ + phosphate  (cytosol)
   Genes: 1116064.3.543.peg

8. ornithine transacetylase, EC 2.3.1.35
   N(2)-acetyl-L-ornithine + L-glutamate <-> N-acetyl-L-glutamate(2-) + Ornithine  (cytosol)
   Genes: 1116064.3.4726_17.peg

9. acetylglutamate kinase, EC 2.7.2.8
   N-acetyl-L-glutamate(2-) + ATP -> N-acetyl-L-gamma-glutamyl phosphate(3-) + ADP  (cytosol)
   Genes: (ECMP02101710_RS01690 or WP_001295507.1) or (WP_001295507.1 or ECMP02101710_RS01690)

10. L-Arginine:glycine amidinotransferase
   4-Aminobutanoate + L-arginine <-> 4-Guanidinobutanoate + Ornithine  (cytosol)
   Genes: ECMP02101710_RS21565 or ECMP02101710_RS18025 or WP_001582253.1 or ECMP02101710_RS09600 or ECMP02101710_RS01750 or WP_001410759.1

11. 4-Guanidinobutanoate amidinohydrolase
   4-Guanidinobutanoate + H2O <-> 4-Aminobutanoate + Urea  (cytosol)
   Genes: ECMP02101710_RS20310 or WP_001408390.1

12. Adenosylmethionine Decarboxylase, EC 4.1.1.50
   S-Adenosyl-L-methionine + H+ -> S-Adenosylmethioninamine + CO2  (cytosol)
   Genes: ECMP02101710_RS21040

13. allophanate hydrolase, EC 3.5.1.54
   Allophanate + H2O + 3 H+ -> 2 CO2 + 2 Ammonium  (cytosol)
   Genes: ECMP02101710_RS18675 and ECMP02101710_RS18680

14. amidase, EC 3.5.1.4
   4-Guanidinobutanamide + H2O -> 4-Guanidinobutanoate + Ammonium  (cytosol)
   Genes: ECMP02101710_RS20540

15. amidase, EC 3.5.1.4
   H2O + 2-Phenylacetamide -> Ammonium + phenylacetate  (cytosol)
   Genes: ECMP02101710_RS20540

16. amidase, EC 3.5.1.4
   Acetamide + H2O -> Acetate + Ammonium  (cytosol)
   Genes: ECMP02101710_RS20540

17. amidase, EC 3.5.1.4
   Acrylamide + H2O -> acrylate + Ammonium  (cytosol)
   Genes: ECMP02101710_RS20540

18. arginine decarboxylase, EC 4.1.1.19
   L-arginine + H+ -> agmatinium(2+) + CO2  (cytosol)
   Genes: ECMP02101710_RS00990 or ECMP02101710_RS06925 or (WP_001295380.1 or WP_003880228.1)

19. agmatinase, EC 3.5.3.11
   agmatinium(2+) + H2O -> Putrescine + Urea  (cytosol)
   Genes: WP_000105566.1 or ECMP02101710_RS06935

20. Spermidine:putrescine 4-aminobutyltransferase
   Putrescine + Spermidine <-> trimethylenediaminium + Homospermidine  (cytosol)
   Genes: WP_001295694.1 or ECMP02101710_RS01795

21. Putrescine:putrescine 4-aminobutyltransferase (ammonia-forming)
   2 Putrescine <-> Homospermidine + Ammonium  (cytosol)
   Genes: WP_001295694.1 or ECMP02101710_RS01795

22. Putrescine Transaminase, EC 2.6.1.29
   2-Oxoglutarate + Putrescine -> 4-Aminobutanal + L-glutamate  (cytosol)
   Genes: WP_001301395.1 or ECMP02101710_RS06080

23. Arginine racemase
   L-arginine <-> D-arginine  (cytosol)
   Genes: ECMP02101710_RS10140 or ECMP02101710_RS02250

24. Arginine succinyltransferase, EC 2.3.1.109
   L-arginine + Succinyl-CoA -> CoA + H+ + N2-Succinyl-L-arginine  (cytosol)
   Genes: WP_001494181.1 or ECMP02101710_RS13470

25. Succinylarginine dihydrolase, EC 2.6.1.69
   2 H2O + 2 H+ + N2-Succinyl-L-arginine -> CO2 + 2 Ammonium + N2-Succinyl-L-ornithine  (cytosol)
   Genes: ECMP02101710_RS13480 or WP_001410089.1

26. Succinylornithine transaminase, EC 2.6.1.81
   2-Oxoglutarate + N2-Succinyl-L-ornithine -> L-glutamate + N2-Succinyl-L-glutamate 5-semialdehyde  (cytosol)
   Genes: ECMP02101710_RS13465

27. Succinylglutamic semialdehyde dehydrogenase, EC 1.2.1.71
   H2O + NAD+ + N2-Succinyl-L-glutamate 5-semialdehyde -> 2 H+ + NADH + N2-Succinyl-L-glutamate  (cytosol)
   Genes: ECMP02101710_RS13475

28. Succinylglutamate desuccinylase, EC 3.5.1.96
   H2O + N2-Succinyl-L-glutamate -> L-glutamate + Succinate  (cytosol)
   Genes: (ECMP02101710_RS13485 or WP_000368508.1) or (ECMP02101710_RS13485 or WP_000368508.1)

29. Carbamate kinase
   ATP + CO2 + Ammonium -> ADP + Carbamoyl phosphate + 2 H+  (cytosol)
   Genes: WP_001408374.1 or ECMP02101710_RS20370 or WP_001408511.1 or ECMP02101710_RS19460 or WP_001694206.1

30. N-acetylornithine carbamoyltransferase, EC 2.1.3.9
   N(2)-acetyl-L-ornithine + Carbamoyl phosphate -> N-Acetyl-L-citrulline + phosphate  (cytosol)
   Genes: WP_001694125.1 or WP_000098614.1 or ECMP02101710_RS06945 or ECMP02101710_RS09595

31. Creatinine iminohydrolase
   creatinine + H2O + H+ <-> N-Methylhydantoin + Ammonium  (cytosol)
   Genes: ECMP02101710_RS15835 or WP_001176295.1

32. L-Erythro-4-Hydroxyglutamate:2-Oxoglutarate Aminotransferase, EC 2.6.1.1
   2-Oxoglutarate + erythro-4-hydroxy-L-glutamate(1-) -> 4-hydroxy-2-oxoglutarate(2-) + L-glutamate  (cytosol)
   Genes: ECMP02101710_RS17590 or WP_000462687.1

33. 2-dehydro-3-deoxy-phosphogluconate aldolase, EC 4.1.2.14
   4-hydroxy-2-oxoglutarate(2-) <-> glyoxylate + Pyruvate  (cytosol)
   Genes: (ECMP02101710_RS12945 and ECMP02101710_RS12945) or ECMP02101710_RS12945

34. gamma-glutamyl-gamma aminobutyric acid dehydrogenase, EC 1.2.1.-
   gamma-glutamyl-gamma-butyraldehyde + H2O + NADP+ <-> gamma-glutamyl-gamma aminobutyric acid + 2 H+ + NADPH  (cytosol)
   Genes: ECMP02101710_RS15715 or (ECMP02101710_RS04380 or WP_001410637.1 or WP_000799956.1)

35. Gamma-glutamyl-gamma aminobutyric acid dehydrogenase, NAD, EC 1.2.1.-
   gamma-glutamyl-gamma-butyraldehyde + H2O + NAD+ <-> gamma-glutamyl-gamma aminobutyric acid + 2 H+ + NADH  (cytosol)
   Genes: ECMP02101710_RS15715 or (WP_000799956.1 or WP_001410637.1 or ECMP02101710_RS04380)

36. methylthioadenosine nucleosidase, EC 3.2.2.16
   5-Methylthioadenosine + H2O -> 5-Methylthio-D-ribose + Adenine  (cytosol)
   Genes: ECMP02101710_RS20850 and ECMP02101710_RS20850

37. L-ProlineNADP+ 5-oxidoreductase, EC 1.5.1.2
   NADP+ + L-proline <-> 1-Pyrroline-5-carboxylate + 2 H+ + NADPH  (cytosol)
   Genes: ECMP02101710_RS20085 or WP_001295331.1

38. L-ProlineNAD+ 5-Oxidoreductase, EC 1.5.1.2, 1.5.99.8
   NAD+ + L-proline -> 1-Pyrroline-5-carboxylate + 2 H+ + NADH  (cytosol)
   Genes: ECMP02101710_RS20085 or WP_001295331.1

39. Proline Dehydrogenase, EC 1.5.-.-, 1.5.99.8
   FAD + L-proline -> 1-Pyrroline-5-carboxylate + FADH2 + H+  (cytosol)
   Genes: ECMP02101710_RS17150

40. Proline dehydrogenase (trans-4-Hydroxy-L-proline), EC 1.5.99.8
   trans-4-hydroxy-L-proline + FAD <-> L-1-Pyrroline-3-hydroxy-5-carboxylate + FADH2 + H+  (cytosol)
   Genes: ECMP02101710_RS17150

41. Glutathionylspermidine amidase, EC 3.5.1.78
   Glutathionylspermidine + H2O -> Reduced glutathione + Spermidine  (cytosol)
   Genes: ECMP02101710_RS06480

42. Glutathionylspermidine synthetase, EC 6.3.1.8
   ATP + Reduced glutathione + Spermidine -> ADP + Glutathionylspermidine + H+ + phosphate  (cytosol)
   Genes: ECMP02101710_RS06480

43. Spermidine acetyltransferase, EC 2.3.1.57
   Acetyl-CoA + Spermidine -> N(1)-acetylspermidinium(2+) + CoA + H+  (cytosol)
   Genes: ECMP02101710_RS14510 or WP_001138584.1

44. Spermidine acetyltransferase (N8), EC 2.3.1.57, 2.6.1.29
   Acetyl-CoA + Spermidine -> CoA + H+ + N(8)-acetylspermidinium(2+)  (cytosol)
   Genes: WP_001138584.1 or ECMP02101710_RS14510